Xylan Metabolism in an organism or community that the file does not name
Subsystem of SRR9206184.asm1 (Gibbons-Lab/2021_microbiome_course_data), a genome-scale metabolic model of an organism or community that the file does not name. It holds 4 reactions and 2 genes.
The model file names no subsystems; reactions are grouped by the subsystem or pathway that their identifiers have in BiGG, VMH, KEGG or MetaCyc, so a group may be only a fragment of its pathway.

1. Alpha-glucuronidase, de-branching xylan (GLCURS1)
   H2O + Xylan (4 backbone units, 1 glcur side chain) <-> D-Glucuronate + Xylotetraose  (cytosol)

2. Exo-xylosidase (XYLOS1)
   3 H2O + Xylotetraose <-> 4 D-Xylose  (cytosol)
   Genes: k141_107_169 or k141_140_114

3. Exo-xylosidase (XYLOS2)
   2 H2O + Xylotriose <-> 3 D-Xylose  (cytosol)
   Genes: k141_107_169 or k141_140_114

4. Exo-xylosidase (XYLOS3)
   H2O + Xylobiose <-> 2 D-Xylose  (cytosol)
   Genes: k141_107_169 or k141_140_114

Genes: k141_107_169, k141_140_114